A KEGG organism pathway
Organism: Burkholderia vietnamiensis LMG 10929 (Prokaryotes > Bacteria > Betaproteobacteria > Burkholderia)
The steps and any description are KEGG's general ones. This genome's genes are matched to them by orthology.

Reaction sequence 1
Step 1: Triacylglycerol => 1,2-Diacyl-sn-glycerol. Triacylglycerol + H2O <=> 1,2-Diacyl-sn-glycerol + Fatty acid (R02250, EC 3.1.1.3). Catalysed by triacylglycerol lipase: lipA (AK36_4416), lipA (AK36_4417).
Step 2: 1,2-Diacyl-sn-glycerol => 1-Acylglycerol. 1,2-Diacyl-sn-glycerol + H2O <=> 1-Acylglycerol + Fatty acid (R02687, EC 3.1.1.3). Catalysed by triacylglycerol lipase: lipA.
Step 3: 1-Acylglycerol => Glycerol. 1-Acylglycerol + H2O <=> Glycerol + Fatty acid (R01351, EC 3.1.1.23). Catalysed by acylglycerol lipase: AK36_2879.

Further reactions
- 1-Acyl-sn-glycerol 3-phosphate => Phosphatidate. Phosphatidate + CoA <=> 1-Acyl-sn-glycerol 3-phosphate + Acyl-CoA (R02241, EC 2.3.1.51). Catalysed by 1-acyl-sn-glycerol-3-phosphate acyltransferase: AK36_1197, AK36_4, AK36_6131.
- Glycerol => sn-Glycerol 3-phosphate. ATP + Glycerol <=> ADP + sn-Glycerol 3-phosphate (R00847, EC 2.7.1.30). Catalysed by glycerol kinase: glpK (AK36_1213).
- Acyl phosphate + sn-Glycerol 3-phosphate => 1-Acyl-sn-glycerol 3-phosphate. Acyl phosphate + sn-Glycerol 3-phosphate <=> 1-Acyl-sn-glycerol 3-phosphate + Orthophosphate (R12241, EC 2.3.1.275). Catalysed by acyl phosphate:glycerol-3-phosphate acyltransferase: plsY (AK36_1343).
- 1,2-Diacyl-sn-glycerol => Phosphatidate. ATP + 1,2-Diacyl-sn-glycerol <=> ADP + Phosphatidate (R02240, EC 2.7.1.107). Catalysed by diacylglycerol kinase (ATP): AK36_1610.
- 1,2-Diacyl-sn-glycerol => 1,2-Diacyl-3-alpha-D-glucosyl-sn-glycerol. UDP-glucose + 1,2-Diacyl-sn-glycerol <=> UDP + 1,2-Diacyl-3-alpha-D-glucosyl-sn-glycerol (R10850, EC 2.4.1.337). Catalysed by 1,2-diacylglycerol 3-alpha-glucosyltransferase/glucuronosyltransferase: AK36_1611.
- Glycerone => Glycerone phosphate. ATP + Glycerone <=> ADP + Glycerone phosphate (R01011, EC 2.7.1.29). Catalysed by triose/dihydroxyacetone kinase / FAD-AMP lyase (cyclizing): AK36_6051.
- D-Glyceraldehyde <=> D-Glycerate. D-Glyceraldehyde + NAD+ + H2O <=> D-Glycerate + NADH + H+ (R01752, EC 1.2.1.3). Catalysed by aldehyde dehydrogenase (NAD+): AK36_1488, AK36_2171, AK36_5844, AK36_6024.
- D-Glycerate => 2-Phospho-D-glycerate. D-Glycerate + ATP <=> 2-Phospho-D-glycerate + ADP (R08572, EC 2.7.1.165). Catalysed by glycerate 2-kinase: AK36_1956.
- Glycerol <=> D-Glyceraldehyde. Glycerol + NADP+ <=> D-Glyceraldehyde + NADPH + H+ (R01041, EC 1.1.1.2). Catalysed by alcohol dehydrogenase (NADP+): AK36_813.
- Acyl-[acyl-carrier protein] => Acyl phosphate. Acyl-[acyl-carrier protein] + Orthophosphate <=> Acyl phosphate + Acyl-carrier protein (R12240, EC 2.3.1.274). Catalysed by phosphate acyltransferase: plsX (AK36_2816).

Other genes on the map
- AK36_1310: short chain dehydrogenase family protein [K08261; EC 1.1.99.21, 1.1.99.22]

Name of this pathway: Glycerolipid metabolism - Burkholderia vietnamiensis LMG 10929
KEGG pathway bve00561
Class: Metabolism > Lipid metabolism

Modules complete in this genome
- Acylglycerol degradation (M00098)
